C5-Branched dibasic acid metabolism - Staphylococcus schleiferi 1360-13
KEGG pathway ssch00660
Organism: Staphylococcus schleiferi 1360-13 (Prokaryotes > Bacteria > Bacilli > Staphylococcus)
Derived from the reference map by orthology, which does not show that the pathway is active here.
Class: Metabolism > Carbohydrate metabolism

Isoleucine biosynthesis, pyruvate => 2-oxobutanoate (module M00535, partly present)
1) Pyruvate => (R)-2-Methylmalate. Reaction R07399. No gene is listed for this step.
2) (R)-2-Methylmalate <=> 2-Methylmaleate. (R)-2-Methylmalate <=> 2-Methylmaleate + H2O (R03896, EC 4.2.1.35). Catalysed by 3-isopropylmalate/(R)-2-methylmalate dehydratase large subunit: LH95_03830; 3-isopropylmalate/(R)-2-methylmalate dehydratase small subunit: leuD (LH95_03825).
3) 2-Methylmaleate <=> D-erythro-3-Methylmalate. 2-Methylmaleate + H2O <=> D-erythro-3-Methylmalate (R03898, EC 4.2.1.35). Catalysed by 3-isopropylmalate/(R)-2-methylmalate dehydratase large subunit: LH95_03830; 3-isopropylmalate/(R)-2-methylmalate dehydratase small subunit: leuD.
4) D-erythro-3-Methylmalate <=> 2-Oxobutanoate. 2-Oxobutanoate + CO2 + NADH + H+ <=> D-erythro-3-Methylmalate + NAD+ (R00994, EC 1.1.1.85). Catalysed by 3-isopropylmalate dehydrogenase: LH95_03835.

Further reactions
* Pyruvate => (S)-2-Acetolactate. (S)-2-Acetolactate + CO2 <=> 2 Pyruvate (R00226, EC 2.2.1.6). Catalysed by acetolactate synthase I/II/III large subunit: LH95_03855, LH95_10475; acetolactate synthase I/III small subunit: LH95_03850.
* (S)-2-Acetolactate => (R)-Acetoin. (S)-2-Acetolactate <=> (R)-Acetoin + CO2 (R02948, EC 4.1.1.5). Catalysed by acetolactate decarboxylase: LH95_01395, LH95_10480.
* Itaconate <=> Itaconyl-CoA. ATP + Itaconate + CoA <=> ADP + Orthophosphate + Itaconyl-CoA (R02404, EC 6.2.1.5). Catalysed by succinyl-CoA synthetase alpha subunit: LH95_07545; succinyl-CoA synthetase beta subunit: sucC (LH95_07550).
